Lysine degradation in Lactiplantibacillus plantarum
Subsystem of Lactobacillus plantarum strain RI-191 (Tjmoutinho/Lactobacillus), a genome-scale metabolic model of Lactiplantibacillus plantarum. It holds 3 reactions and 2 genes.
The model file names no subsystems; reactions are grouped by the subsystem or pathway that their identifiers have in BiGG, VMH, KEGG or MetaCyc, so a group may be only a fragment of its pathway.

reaction | equation | compartment | EC | gene rule | PMID
rxn02170_c: L-3-Aminobutyryl-CoA ammonia-lyase | L-3-Aminobutyryl-CoA <=> NH3 + H+ + Crotonyl-CoA | cytosol | 4.3.1.14 | 1590_._621_._peg_._1558 | -
rxn02916_c: 6-Amino-2-oxohexanoate cyclation | 2-Oxo-6-aminocaproate => H2O + H+ + delta1-Piperideine-2-carboxylate | cytosol | - | - | -
rxn00314_c: N2-(D-1-carboxylethyl)-L-lysine:NADP+ oxidoreductase (L-lysine-forming) | H2O + NADP + Lysopine <=> NADPH + Pyruvate + L-Lysine + H+ | cytosol | 1.5.1.16 | 1590_._621_._peg_._2723 | -

Genes: 1590_._621_._peg_._1558, 1590_._621_._peg_._2723